One subsystem of Path2Models BMID000000140413, a genome-scale metabolic model of Pirellula staleyi (strain ATCC 27377 / DSM 6068 / ICPB 4128): 5 reactions and 4 genes.
The model assigns no subsystems; reactions are grouped by the KEGG pathway of their KEGG reaction, so a group may be only a fragment of its pathway. Arrows are two-way because the pipeline did not curate directions.

reaction | equation | compartment | EC | gene rule | PMID
UDP-N-acetylmuramoyl-L-alanyl-D-glutamate:(L)-meso-2,6-diaminoheptanedioate gamma-ligase (ADP-forming) | H(+) + UDP-N-acetylmuramoyl-L-alanyl-D-gamma-glutamyl-meso-2,6-diaminoheptanedioate(4-) + ADP + phosphate ⇌ ATP + meso-2,6-diaminopimelic acid dizwitterion + UDP-N-acetylmuramoyl-L-alanyl-D-glutamate(4-) | intracellular | 6.3.2.13 | Psta_3910 | -
UDP-N-acetylmuramate:NADP+ oxidoreductase | H(+) + NADH(2-) + UDP-N-acetyl-3-O-(1-carboxylatovinyl)-alpha-D-glucosamine ⇌ UDP-N-acetyl-alpha-D-muramate + NAD(+) | intracellular | 1.1.1.158 | Psta_2946 | -
UDP-N-acetylmuramate:NADP+ oxidoreductase | H(+) + UDP-N-acetyl-3-O-(1-carboxylatovinyl)-alpha-D-glucosamine + NADPH ⇌ NADP(+) + UDP-N-acetyl-alpha-D-muramate | intracellular | 1.1.1.158 | Psta_2946 | -
undecaprenyl-diphosphate phosphohydrolase | H2O + Undecaprenyl diphosphate ⇌ H(+) + ditrans,octacis-undecaprenyl phosphate + phosphate | intracellular | 3.6.1.27 | Psta_2036 | -
D-alanine:D-alanine ligase (ADP-forming) | H(+) + D-alanyl-D-alanine + ADP + phosphate ⇌ 2 D-alanine zwitterion + ATP | intracellular | 6.3.2.4 | Psta_3377 | -

Genes: Psta_3910, Psta_2946, Psta_2036, Psta_3377

Subsystem: Peptidoglycan biosynthesis